KBase model GCF_000953215.1, a genome-scale metabolic model of [Clostridium] cellulosi: subsystems with one or two reactions
The model file names no subsystems; reactions are grouped by the subsystem or pathway that their identifiers have in BiGG, VMH, KEGG or MetaCyc, so a group may be only a fragment of its pathway.

1. L-lysine carboxy-lyase (cadaverine-forming), EC 4.1.1.18
   L-Lysine + H+ -> CO2 + Cadaverine  (cytosol)
   Genes: CCDG5_RS06125 and CCDG5_RS08545
2. 6-Amino-2-oxohexanoate cyclation
   2-Oxo-6-aminocaproate -> H2O + H+ + delta1-Piperideine-2-carboxylate  (cytosol)
Subsystem: Lysine degradation

1. S-ribosylhomocysteine lyase, EC 4.4.1.21
   S-Ribosylhomocysteine -> Homocysteine + 4-5-dihydroxy-2-3-pentanedione  (cytosol)
   Genes: CCDG5_RS07600
Subsystem: S-adenosyl-L-methionine cycle I

1. ATP:D-fructose-6-phosphate 1-phosphotransferase, EC 2.7.1.11
   ATP + D-fructose-6-phosphate <-> ADP + H+ + D-fructose-1,6-bisphosphate  (cytosol)
   Genes: CCDG5_RS04775
2. D-fructose-1,6-bisphosphate D-glyceraldehyde-3-phosphate-lyase (glycerone-phosphate-forming), EC 4.1.2.13
   D-fructose-1,6-bisphosphate <-> Glycerone-phosphate + Glyceraldehyde3-phosphate  (cytosol)
   Genes: CCDG5_RS01310
Subsystem: Methane metabolism

1. Lactose galactohydrolase, EC 3.2.1.108, 3.2.1.23
   H2O + LACT <-> D-Glucose + Galactose  (cytosol)
   Genes: CCDG5_RS01325 and CCDG5_RS00300
Subsystem: Alternate Carbon Metabolism

1. L-Serine hydro-lyase (adding homocysteine), EC 4.2.1.22
   L-Serine + Homocysteine <-> H2O + Cystathionine  (cytosol)
   Genes: CCDG5_RS04145
Subsystem: Methionine Metabolism

1. O3-acetyl-L-serine:thiosulfate 2-amino-2-carboxyethyltransferase (reducing, L-cysteine-forming), EC 2.5.1.47, 2.5.1.49
   H2S2O3 + O-Acetyl-L-serine + trdrd -> Acetate + H+ + Sulfite + L-Cysteine + trdox  (cytosol)
   Genes: CCDG5_RS08310 and CCDG5_RS08190
Subsystem: Cysteine Metabolism

1. ATP:acetate phosphotransferase, EC 2.7.2.1, 2.7.2.15
   ATP + Acetate <-> ADP + Acetylphosphate  (cytosol)
   Genes: CCDG5_RS06640
Subsystem: Taurine and hypotaurine metabolism

1. H2Ot5
   H2O [cytosol] -> H2O [extracellular space]
Subsystem: Transport, Vacuolar

1. dihydroorotic acid (menaquinone-8), EC 1.3.3.1
   S-Dihydroorotate + Menaquinone 8 -> Orotate + Menaquinol 8  (cytosol)
   Genes: CCDG5_RS04960 and CCDG5_RS04965
Subsystem: Purine and Pyrimidine Biosynthesis

1. acetaldehyde:NAD+ oxidoreductase (CoA-acetylating), EC 1.2.1.10
   NAD + CoA + Acetaldehyde <-> NADH + Acetyl-CoA + H+  (cytosol)
   Genes: CCDG5_RS03760 and CCDG5_RS07890
2. L-Phenylalanine:2-oxoglutarate aminotransferase, EC 2.6.1.1, 2.6.1.5, 2.6.1.57
   2-Oxoglutarate + L-Phenylalanine <-> L-Glutamate + Phenylpyruvate  (cytosol)
   Genes: CCDG5_RS05090
Subsystem: Phenylalanine metabolism

1. UDP-N-acetyl-D-mannosamine:N-acetyl-beta-D-glucosaminyldiphosphoundecaprenol beta-1,4-N-acetylmannosaminyltransferase, EC 2.4.1.187
   UDP-N-acetyl-D-mannosamine + Undecaprenyl diphospho N-acetyl-glucosamine <-> UDP + N-Acetyl-beta-D-mannosaminyl-1,4-N-acetyl-D- glucosaminyldiphosphoundecaprenol  (cytosol)
   Genes: CCDG5_RS05050
Subsystem: poly(ribitol phosphate) wall teichoic acid biosynthesis I (B. subtilis)

1. acyl-CoA:sn-glycerol-3-phosphate 1-O-acyltransferase, EC 2.3.1.15
   Glycerol-3-phosphate + strcoa -> CoA + 1-octadecanoyl-sn-glycerol 3-phosphate  (cytosol)
   Genes: CCDG5_RS02315 and CCDG5_RS06775 and CCDG5_RS09170
Subsystem: superpathway of phospholipid biosynthesis I (bacteria)

1. Sedoheptulose 1,7-bisphosphate D-glyceraldehyde-3-phosphate-lyase, EC 4.1.2.-, 4.1.2.13
   Sedoheptulose 1,7-bisphosphate <-> Glycerone-phosphate + D-Erythrose4-phosphate  (cytosol)
   Genes: CCDG5_RS01310
2. D-Fructose 6-phosphate:D-glyceraldehyde-3-phosphate glycolaldehyde transferase, EC 2.2.1.1
   D-fructose-6-phosphate + Glyceraldehyde3-phosphate <-> D-Xylulose5-phosphate + D-Erythrose4-phosphate  (cytosol)
   Genes: (CCDG5_RS09510 and CCDG5_RS09110 and CCDG5_RS07735) or (CCDG5_RS09115 and CCDG5_RS09515 and CCDG5_RS07740)
Subsystem: Carbon fixation in photosynthetic organisms

1. Undecaprenyl-diphospho-N-acetylmuramoyl-(N-acetylglucosamine)-, EC 6.3.1.2
   ATP + NH3 + Undecaprenyl-diphospho-N-acetylmuramoyl-(N-acetylglucosamine)-L-alanyl-D-glutamyl-L-lysyl-D-alanyl-D-alanine -> ADP + Phosphate + H+ + Undecaprenyl-diphospho-N-acetylmuramoyl-(N-acetylglucosamine)-L-alanyl-D-glutaminyl-L-lysyl-D-alanyl-D-alanine  (cytosol)
   Genes: CCDG5_RS02605
Subsystem: Peptidoglycan Metabolism

1. rxn04712, EC 4.1.99.-
   Fumarate + 2-Methylnaphthalene -> Naphthyl-2-methyl-succinic acid  (cytosol)
   Genes: CCDG5_RS05235
Subsystem: Naphthalene degradation

1. Superoxide:superoxide oxidoreductase, EC 1.15.1.1
   2 H+ + 2 O2- -> O2 + H2O2  (cytosol)
   Genes: CCDG5_RS04875
Subsystem: superoxide radicals degradation

1. glycerone-phosphate phosphate-lyase (methylglyoxal-forming), EC 4.2.3.3
   Glycerone-phosphate -> Phosphate + 2-Oxopropanal  (cytosol)
   Genes: CCDG5_RS01210
2. ATP:propanoate phosphotransferase, EC 2.7.2.1, 2.7.2.15
   ATP + Propionate <-> ADP + Propionyl phosphate  (cytosol)
   Genes: CCDG5_RS06640
Subsystem: Propanoate metabolism

1. Farnesyl diphosphate:Isopentenyl diphosphate farnesyl cistransferase, EC 2.5.1.-
   Isopentenyldiphosphate + Farnesyldiphosphate -> PPi + H+ + trans,trans,cis-Geranylgeranyl diphosphate  (cytosol)
   Genes: CCDG5_RS08070
Subsystem: rubber biosynthesis

1. rxn02527, EC 1.1.1.-
   NADH + H+ + Butanal <-> NAD + n-Butanol  (cytosol)
   Genes: CCDG5_RS02010
2. Acetoacetate:CoA ligase (AMP-forming), EC 6.2.1.16
   ATP + CoA + Acetoacetate -> PPi + AMP + H+ + Acetoacetyl-CoA  (cytosol)
   Genes: CCDG5_RS06910 and CCDG5_RS07940 and CCDG5_RS04500
Subsystem: Butanoate metabolism

1. L-cysteinylglycine dipeptidase, EC 3.4.11.1, 3.4.11.2, 3.4.11.23
   H2O + Cys-Gly <-> Glycine + L-Cysteine  (cytosol)
   Genes: CCDG5_RS00995 or CCDG5_RS02395 or CCDG5_RS06975
2. glutathione gamma-glutamylaminopeptidase, EC 2.3.2.2, 3.4.19.13
   L-Glutamate + Cys-Gly -> H2O + GSH  (cytosol)
Subsystem: Glutathione metabolism

1. alanine racemase, EC 5.1.1.1
   L-Alanine <-> D-Alanine  (cytosol)
   Genes: CCDG5_RS08880 and CCDG5_RS04275
2. D-AlanineD-Alanine ligase (ADP-forming), EC 6.3.2.4
   ATP + 2 D-Alanine -> ADP + Phosphate + H+ + Ala-Ala  (cytosol)
Subsystem: D-Alanine metabolism

1. acetyl-CoA:acetoin O-acetyltransferase, EC 2.3.1.190
   NAD + CoA + ACTN <-> NADH + Acetyl-CoA + H+ + Acetaldehyde  (cytosol)
   Genes: CCDG5_RS09845
Subsystem: acetoin degradation

1. UDP-N-acetyl-D-glucosamine:undecaprenyl-phosphate N-acetyl-D-glucosamine phosphotransferase, EC 2.7.8.33
   UDP-N-acetylglucosamine + Undecaprenylphosphate <-> UMP + Undecaprenyl diphospho N-acetyl-glucosamine  (cytosol)
   Genes: CCDG5_RS08455
Subsystem: enterobacterial common antigen biosynthesis

1. 2,4,6/3,5-Pentahydroxycyclohexanone hydro-lyase, EC 4.2.1.44
   2-Inosose -> H2O + DKDI  (cytosol)
   Genes: CCDG5_RS09140
Subsystem: Inositol phosphate metabolism

1. acyl-coenzyme A ligase, EC 6.2.1.3
   ATP + CoA + ocdca -> PPi + AMP + H+ + strcoa  (cytosol)
   Genes: CCDG5_RS06910 and CCDG5_RS07940 and CCDG5_RS04500
2. acyl-coenzyme A ligase, EC 6.2.1.3
   ATP + CoA + Myristic acid -> PPi + AMP + H+ + Myristoyl-CoA  (cytosol)
   Genes: CCDG5_RS06910 and CCDG5_RS07940 and CCDG5_RS04500
Subsystem: long-chain fatty acid activation

1. 2-oxoglutarate synthase (rev), EC 1.2.7.3
   CO2 + H+ + Succinyl-CoA + Reducedferredoxin <-> CoA + 2-Oxoglutarate + Oxidizedferredoxin  (cytosol)
   Genes: CCDG5_RS03135 or CCDG5_RS03125 or CCDG5_RS03130 or CCDG5_RS03140
Subsystem: Central Metabolism

1. Glycerol:NAD+ oxidoreductase, EC 1.1.1.-, 1.1.1.1, 1.1.1.21
   NAD + Glycerol <-> NADH + H+ + D-Glyceraldehyde  (cytosol)
   Genes: CCDG5_RS03360 and CCDG5_RS03760 and CCDG5_RS07890
2. ATP:glycerol 3-phosphotransferase, EC 2.7.1.30
   ATP + Glycerol -> ADP + H+ + Glycerol-3-phosphate  (cytosol)
Subsystem: Glycerolipid metabolism

1. isochorismate pyruvate-lyase (salicylate-forming), EC 4.2.99.21
   Isochorismate -> Pyruvate + SALC  (cytosol)
   Genes: CCDG5_RS05235
Subsystem: Biosynthesis of siderophore group nonribosomal peptides

1. adenylate kinase (Inorganic triphosphate)
   AMP + Triphosphate <-> ADP + PPi  (cytosol)
   Genes: CCDG5_RS00990
Subsystem: Nucleotide Metabolism

1. (S)-dihydroorotate:quinone oxidoreductase, EC 1.3.3.1, 1.3.5.2
   S-Dihydroorotate + Ubiquinone-8 -> Orotate + Ubiquinol-8  (cytosol)
   Genes: CCDG5_RS04960 and CCDG5_RS04965
Subsystem: superpathway of histidine, purine, and pyrimidine biosynthesis

1. ATP:Sedoheptulose 7-phosphate 1-phosphotransferase, EC 2.7.1.11
   ATP + Sedoheptulose7-phosphate <-> ADP + H+ + Sedoheptulose 1,7-bisphosphate  (cytosol)
   Genes: CCDG5_RS04775
Subsystem: sedoheptulose bisphosphate bypass

1. fatty-acid--CoA ligase (octadecenoate)
   ATP + CoA + octadecenoate <-> PPi + AMP + Octadecenoyl-CoA  (cytosol)
   Genes: CCDG5_RS06910 and CCDG5_RS07940 and CCDG5_RS04500
Subsystem: Fatty acid activation

1. phosphate transport in/out via three Na+ symporter, EC 2.A.58.-.-
   Phosphate [extracellular space] + 3 Na+ [extracellular space] -> Phosphate [cytosol] + 3 Na+ [cytosol]
Subsystem: Transport, extracellular

1. Potassium uptake, EC 1.A.1.-.-
   K+ [extracellular space] -> K+ [cytosol]
Subsystem: Transport, Outer Membrane Porin

1. Formate-hydrogen lyase
   Formate + H+ -> CO2 + H2  (cytosol)
Subsystem: mixed acid fermentation

1. 3-isopropylmalate dehydrogenase
   NAD + 2-Isopropylmalate -> NADH + CO2 + 4MOP  (cytosol)
Subsystem: Valine, leucine, and isoleucine metabolism

1. L-Aspartate-4-semialdehyde hydro-lyase (adding pyruvate and cyclizing), EC 4.2.1.52
   Pyruvate + L-Aspartate4-semialdehyde -> 2 H2O + H+ + Dihydrodipicolinate  (cytosol)
Subsystem: L-lysine biosynthesis I

1. trans-hexaprenyltranstransferase, EC 2.5.1.-, 2.5.1.30
   Isopentenyldiphosphate + all-trans-Hexaprenyl diphosphate -> PPi + H+ + all-trans-Heptaprenyl diphosphate  (cytosol)
Subsystem: Teichoic acid biosynthesis

1. 4-methyl-2-oxopentanoate:NAD+ oxidoreductase (CoA-mehtylpropanoylating), EC 1.2.1.25
   NAD + CoA + 4MOP -> NADH + CO2 + Isovaleryl-CoA  (cytosol)
Subsystem: L-leucine degradation I

1. L-aspartate 1-carboxy-lyase (beta-alanine-forming), EC 4.1.1.11, 4.1.1.15
   L-Aspartate + H+ -> CO2 + beta-Alanine  (cytosol)
2. (R)-Pantoate:beta-alanine ligase (AMP-forming), EC 6.3.2.1
   ATP + beta-Alanine + Pantoate -> PPi + AMP + 2 H+ + PAN  (cytosol)
Subsystem: beta-Alanine metabolism

1. stearoyl-CoA desaturase (n-C18:0CoA -> n-C18:1CoA)
   2 H2O + NADP + Octadecenoyl-CoA -> NADPH + O2 + 2 H+ + strcoa  (cytosol)
Subsystem: Fatty Acid Metabolism

1. (S)-3-methyl-2-oxopentanoate:NAD+ 2-oxidoreductase (CoA-methylbutanoylating), EC 1.2.1.-, 1.2.1.25
   NAD + CoA + 3MOP -> NADH + CO2 + 2-Methylbutyryl-CoA  (cytosol)
Subsystem: L-isoleucine degradation I

1. 1,4-dihydroxy-2-naphthoate octaprenyltransferase, EC 2.5.1.74
   1-4-Dihydroxy-2-naphthoate + Farnesylfarnesylgeraniol -> CO2 + PPi + 2-Demethylmenaquinol 8  (cytosol)
2. GTP 7,8-8,9-dihydrolase, EC 3.5.4.16
   H2O + GTP -> Formate + H+ + 7,8-Dihydroneopterin 3'-triphosphate  (cytosol)
Subsystem: superpathway of chorismate metabolism

1. Fatty acid oxidation (double bond on odd num. carbon), peroxisomal
   8 NADH + 9 Acetyl-CoA + 7 H2O2 + 9 H+ -> 8 H2O + 8 NAD + 7 O2 + 8 CoA + Octadecenoyl-CoA  (cytosol)
Subsystem: Fatty Acid Degradation

1. NADH dehydrogenase (ubiquinone-8 & 3.5 protons), EC 1.6.5.3
   NAD [cytosol] + 3.5 H+ [extracellular space] + Ubiquinol-8 [cytosol] -> NADH [cytosol] + 4.5 H+ [cytosol] + Ubiquinone-8 [cytosol]
Subsystem: Oxidoreduction of electron transfer metabolites

1. 4-Hydroxybenzaldehyde:NADP+ oxidoreductase, EC 1.2.1.7
   H2O + NADP + p-Hydroxybenzaldehyde -> NADPH + 2 H+ + 4-Hydroxybenzoate  (cytosol)
Subsystem: Toluene degradation

1. b-ketoacyl synthetase (n-C18:1)
   7 H2O + 15 NADP + 9 CoA + 8 CO2 + octadecenoate -> 15 NADPH + Acetyl-CoA + 22 H+ + 8 Malonyl-CoA  (cytosol)
Subsystem: Fatty acid synthesis